Thermotoga maritima MSB8 (matthiaskoenig/cy3sbml): Nucleotide Salvage Pathway
Organism: Thermotoga maritima MSB8
62 reactions.
The model file names no subsystems; reactions are grouped by the subsystem or pathway that their identifiers have in BiGG, VMH, KEGG or MetaCyc, so a group may be only a fragment of its pathway.

1. adenylate kinase (ADK1), EC 2.7.4.3
   ATP + AMP ⇌ 2 ADP  (cytosol)

2. adentylate kinase (GTP) (ADK3), EC 2.7.4.10, 2.7.4.4
   GTP + AMP ⇌ ADP + GDP  (cytosol)

3. cytidylate kinase (CMP) (CYTK1), EC 2.7.4.14, 2.7.4.25
   ATP + CMP ⇌ CDP + ADP  (cytosol)

4. nucleoside-diphosphate kinase (ATP:CDP) (NDPK3), EC 2.7.4.6
   CDP + ATP ⇌ CTP + ADP  (cytosol)

5. Nucleoside triphosphate pyrophosphorylase (ctp) (NTPP4), EC 3.6.1.65, 3.6.1.8, 3.6.1.9
   H2O + CTP → Diphosphate + H+ + CMP  (cytosol)

6. R ribonucleoside triphosphate - reductase-CTP (RNTR3), EC 1.17.4.2
   CTP + Reduced thioredoxin → H2O + dCTP + Oxidized thioredoxin  (cytosol)

7. nucleoside-diphosphate kinase (ATP:dCDP) (NDPK7), EC 2.7.4.6
   dCDP + ATP ⇌ dCTP + ADP  (cytosol)

8. Nucleoside triphosphate pyrophosphorylase (dctp) (NTPP3), EC 3.6.1.12, 3.6.1.65, 3.6.1.9
   H2O + dCTP → Diphosphate + H+ + dCMP  (cytosol)

9. cytidylate kinase (dCMP) (CYTK2), EC 2.7.4.13, 2.7.4.14, 2.7.4.25
   ATP + dCMP ⇌ dCDP + ADP  (cytosol)

10. 5'-nucleotidase (dCMP) (NTD3), EC 3.1.3.5, 3.1.3.89
   H2O + dCMP → Phosphate + Deoxycytidine  (cytosol)

11. deoxycytidine deaminase (DCYTD), EC 3.5.4.5
   H2O + H+ + Deoxycytidine → Deoxyuridine + Ammonium  (cytosol)

12. deoxyuridine kinase (ATP:Deoxyuridine) (DURIK1), EC 2.7.1.145, 2.7.1.21
   Deoxyuridine + ATP → dUMP + H+ + ADP  (cytosol)

13. 5'-nucleotidase (dUMP) (NTD1), EC 3.1.3.5, 3.1.3.89
   H2O + dUMP → Deoxyuridine + Phosphate  (cytosol)

14. uridylate kinase (dUMP) (URIDK2r), EC 2.7.4.13, 2.7.4.4, 2.7.4.9
   dUMP + ATP ⇌ dUDP + ADP  (cytosol)

15. ribonucleoside-diphosphate reductase (CDP) (RNDR3), EC 1.17.4.1
   CDP + Reduced thioredoxin → H2O + dCDP + Oxidized thioredoxin  (cytosol)

16. nucleoside-diphosphate kinase (ATP:UDP) (NDPK2), EC 2.7.4.6
   UDP + ATP ⇌ UTP + ADP  (cytosol)

17. Nucleoside triphosphate pyrophosphorylase (utp) (NTPP8), EC 3.6.1.8, 3.6.1.9
   H2O + UTP → Diphosphate + H+ + UMP  (cytosol)

18. 5'-nucleotidase (UMP) (NTD2), EC 3.1.3.5
   H2O + UMP → Phosphate + Uridine  (cytosol)

19. R uridine - kinase-ATPUridine (URIK1), EC 2.7.1.213, 2.7.1.48
   Uridine + ATP → H+ + UMP + ADP  (cytosol)

20. UMP kinase (UMPK), EC 2.7.4.14, 2.7.4.22, 2.7.4.4
   UMP + ATP → UDP + ADP  (cytosol)

21. uridine kinase (GTP:Uridine) (URIK2), EC 2.7.1.48
   Uridine + GTP → H+ + UMP + GDP  (cytosol)

22. R ribonucleoside triphosphate - reductase-UTP (RNTR4), EC 1.17.4.2
   UTP + Reduced thioredoxin → H2O + dUTP + Oxidized thioredoxin  (cytosol)

23. dUTP diphosphatase (DUTPDP), EC 3.6.1.-, 3.6.1.23, 3.6.1.9
   H2O + dUTP → Diphosphate + dUMP + H+  (cytosol)

24. nicotinate-nucleotide adenylyltransferase (NNATr), EC 2.7.7.1, 2.7.7.18
   Nicotinate D-ribonucleotide + H+ + ATP ⇌ Diphosphate + Deamino-NAD+  (cytosol)

25. 5'-nucleotidase (CMP) (NTD4), EC 3.1.3.5, 3.1.3.91
   H2O + CMP → Phosphate + Cytidine  (cytosol)

26. cytidine deaminase (CYTD), EC 3.5.4.5
   H2O + H+ + Cytidine → Uridine + Ammonium  (cytosol)

27. cytidine kinase (GTP) (CYTDK2), EC 2.7.1.213, 2.7.1.48
   Cytidine + GTP → H+ + CMP + GDP  (cytosol)

28. 5'-nucleotidase (AMP) (NTD7), EC 3.1.3.5
   H2O + AMP → Phosphate + Adenosine  (cytosol)

29. Adenosine deaminase (ADA), EC 3.5.4.4
   H2O + H+ + Adenosine → Inosine + Ammonium  (cytosol)

30. purine-nucleoside phosphorylase (Inosine) (PUNP5), EC 2.4.2.1, 2.4.2.15
   Phosphate + Inosine ⇌ Hypoxanthine + alpha-D-Ribose 1-phosphate  (cytosol)

31. hypoxanthine phosphoribosyltransferase (Hypoxanthine) (HXPRT), EC 2.4.2.8
   5-Phospho-alpha-D-ribose 1-diphosphate + Hypoxanthine → Diphosphate + IMP  (cytosol)

32. 5'-nucleotidase (IMP) (NTD11), EC 3.1.3.5, 3.1.3.99
   H2O + IMP → Phosphate + Inosine  (cytosol)

33. purine-nucleoside phosphorylase (Adenosine) (PUNP1), EC 2.4.2.1
   Phosphate + Adenosine ⇌ Adenine + alpha-D-Ribose 1-phosphate  (cytosol)

34. adenine phosphoribosyltransferase (ADPT), EC 2.4.2.7, 2.4.2.8
   5-Phospho-alpha-D-ribose 1-diphosphate + Adenine → Diphosphate + AMP  (cytosol)

35. purine-nucleoside phosphorylase (Deoxyadenosine) (PUNP2), EC 2.4.2.1
   Phosphate + Deoxyadenosine ⇌ Adenine + 2-Deoxy-D-ribose 1-phosphate  (cytosol)

36. purine-nucleoside phosphorylase (Deoxyguanosine) (PUNP4), EC 2.4.2.1, 2.4.2.4
   Phosphate + Deoxyguanosine ⇌ Guanine + 2-Deoxy-D-ribose 1-phosphate  (cytosol)

37. thymidine phosphorylase (TMDPP), EC 2.4.2.2, 2.4.2.4
   Thymidine + Phosphate ⇌ Thymine + 2-Deoxy-D-ribose 1-phosphate  (cytosol)

38. guanine phosphoribosyltransferase (GUAPRT), EC 2.4.2.22, 2.4.2.7, 2.4.2.8
   5-Phospho-alpha-D-ribose 1-diphosphate + Guanine → Diphosphate + GMP  (cytosol)

39. guanylate kinase (GMP:ATP) (GK1), EC 2.7.4.8
   GMP + ATP ⇌ ADP + GDP  (cytosol)

40. 5'-nucleotidase (GMP) (NTD9), EC 3.1.3.5
   H2O + GMP → Phosphate + Guanosine  (cytosol)

41. purine-nucleoside phosphorylase (Guanosine) (PUNP3), EC 2.4.2.1, 2.4.2.15
   Phosphate + Guanosine ⇌ Guanine + alpha-D-Ribose 1-phosphate  (cytosol)

42. Nucleoside triphosphate pyrophosphorylase (gtp) (NTPP2), EC 3.6.1.-, 3.6.1.8, 3.6.1.9
   H2O + GTP → Diphosphate + GMP + H+  (cytosol)

43. Nucleoside triphosphate pyrophosphorylase (atp) (NTPP6), EC 3.6.1.8, 3.6.1.9
   H2O + ATP → Diphosphate + H+ + AMP  (cytosol)

44. ribonucleoside-diphosphate reductase (ADP) (RNDR1), EC 1.17.4.1
   Reduced thioredoxin + ADP → H2O + Oxidized thioredoxin + dADP  (cytosol)

45. nucleoside-diphosphate kinase (ATP:dADP) (NDPK8), EC 2.7.4.6
   ATP + dADP ⇌ ADP + dATP  (cytosol)

46. Nucleoside triphosphate pyrophosphorylase (datp) (NTPP5), EC 3.6.1.19, 3.6.1.9
   H2O + dATP → Diphosphate + H+ + dAMP  (cytosol)

47. 5'-nucleotidase (dAMP) (NTD6), EC 3.1.3.5, 3.1.3.89
   H2O + dAMP → Phosphate + Deoxyadenosine  (cytosol)

48. ribonucleoside-diphosphate reductase (GDP) (RNDR2), EC 1.17.4.1
   Reduced thioredoxin + GDP → H2O + Oxidized thioredoxin + dGDP  (cytosol)

49. nucleoside-diphosphate kinase (ATP:dGDP) (NDPK5), EC 2.7.4.6
   ATP + dGDP ⇌ ADP + dGTP  (cytosol)

50. Nucleoside triphosphate pyrophosphorylase (dgtp) (NTPP1), EC 3.6.1.-, 3.6.1.19, 3.6.1.9
   H2O + dGTP → Diphosphate + dGMP + H+  (cytosol)

51. 5'-nucleotidase (dGMP) (NTD8), EC 3.1.3.5, 3.1.3.89
   H2O + dGMP → Phosphate + Deoxyguanosine  (cytosol)

52. ribonucleoside-diphosphate reductase (UDP) (RNDR4), EC 1.17.4.1
   UDP + Reduced thioredoxin → H2O + dUDP + Oxidized thioredoxin  (cytosol)

53. R ribonucleoside triphosphate - reductase-ATP (RNTR1), EC 1.17.4.2
   Reduced thioredoxin + ATP → H2O + Oxidized thioredoxin + dATP  (cytosol)

54. R ribonucleoside triphosphate - reductase-GTP (RNTR2), EC 1.17.4.2
   Reduced thioredoxin + GTP → H2O + Oxidized thioredoxin + dGTP  (cytosol)

55. uracil phosphoribosyltransferase (UPPRT), EC 2.4.2.9
   5-Phospho-alpha-D-ribose 1-diphosphate + Uracil → Diphosphate + UMP  (cytosol)

56. xanthine phosphoribosyltransferase (XPPT), EC 2.4.2.22, 2.4.2.8
   5-Phospho-alpha-D-ribose 1-diphosphate + Xanthine → Diphosphate + Xanthosine 5'-phosphate  (cytosol)

57. 5'-nucleotidase (XMP) (NTD10), EC 3.1.3.5
   H2O + Xanthosine 5'-phosphate → Xanthosine + Phosphate  (cytosol)

58. dTMP kinase (DTMPK), EC 2.7.4.12, 2.7.4.13, 2.7.4.9
   ATP + dTMP ⇌ dTDP + ADP  (cytosol)

59. nucleoside-diphosphate kinase (ATP:dTDP) (NDPK4), EC 2.7.4.6
   dTDP + ATP ⇌ dTTP + ADP  (cytosol)

60. Nucleoside triphosphate pyrophosphorylase (dttp) (NTPP7), EC 3.6.1.19, 3.6.1.9
   H2O + dTTP → Diphosphate + H+ + dTMP  (cytosol)

61. 5'-nucleotidase (dTMP) (NTD5), EC 3.1.3.35, 3.1.3.5, 3.1.3.89
   H2O + dTMP → Phosphate + Thymidine  (cytosol)

62. thymidine kinase (ATP:thymidine) (TMDK1), EC 2.7.1.145, 2.7.1.21
   Thymidine + ATP → H+ + ADP + dTMP  (cytosol)